Metabolic pathways - Geosporobacter ferrireducens (part 7 of 7)
KEGG pathway gfe01100
Organism: Geosporobacter ferrireducens (Prokaryotes > Bacteria > Clostridia > Geosporobacter)
The steps and any description are KEGG's general ones. This genome's genes are matched to them by orthology.

[Further reactions]
  Ethanolamine <=> Acetaldehyde. Ethanolamine <=> Acetaldehyde + Ammonia (R00749, EC 4.3.1.7). Catalysed by ethanolamine ammonia-lyase large subunit: Gferi_15855, Gferi_15860; ethanolamine ammonia-lyase small subunit: Gferi_15865; ethanolamine utilization protein EutA: Gferi_15850.
  CDP-diacylglycerol <=> Phosphatidylglycerophosphate. CDP-diacylglycerol + sn-Glycerol 3-phosphate <=> CMP + Phosphatidylglycerophosphate (R01801, EC 2.7.8.5). Catalysed by CDP-diacylglycerol---glycerol-3-phosphate 3-phosphatidyltransferase: Gferi_00640.
  Phosphatidylglycerophosphate <=> Phosphatidylglycerol. Phosphatidylglycerophosphate + H2O <=> Phosphatidylglycerol + Orthophosphate (R02029, EC 3.1.3.27). Catalysed by phosphatidylglycerophosphatase: Gferi_27110.
  CDP-diacylglycerol + Phosphatidylglycerol <=> Cardiolipin. Phosphatidylglycerol + CDP-diacylglycerol <=> Cardiolipin + CMP (R02030, EC 2.7.8.41). Catalysed by cardiolipin synthase (CMP-forming): Gferi_03535, Gferi_04350.
  Cardiolipin <=> Phosphatidylglycerol. 2 Phosphatidylglycerol <=> Cardiolipin + Glycerol (R07390, EC 2.7.8.-). Catalysed by cardiolipin synthase A/B: Gferi_02505, Gferi_16520.
  D-Glucose 6-phosphate <=> D-Glucose. ATP + D-Glucose <=> ADP + D-Glucose 6-phosphate (R00299, EC 2.7.1.2). Catalysed by glucokinase: Gferi_06700, Gferi_14215, Gferi_23060.
  D-Glucose 6-phosphate <=> D-Fructose 6-phosphate (R00771, EC 5.3.1.9). Catalysed by glucose-6-phosphate isomerase: Gferi_23065; glucose-6-phosphate isomerase, archaeal: Gferi_19115, Gferi_19120.
  D-Ornithine <=> (2R,4S)-2,4-Diaminopentanoate (R02461, EC 5.4.3.5). Catalysed by D-ornithine 4,5-aminomutase subunit beta: Gferi_26750; D-ornithine 4,5-aminomutase subunit alpha: Gferi_26745.
  (2R,4S)-2,4-Diaminopentanoate <=> 2-Amino-4-oxopentanoic acid. (2R,4S)-2,4-Diaminopentanoate + H2O + NAD+ <=> 2-Amino-4-oxopentanoic acid + Ammonia + NADH + H+ (R04200, EC 1.4.1.12, 1.4.1.26). Catalysed by 2,4-diaminopentanoate dehydrogenase: Gferi_26730.
  (2R,4S)-2,4-Diaminopentanoate <=> 2-Amino-4-oxopentanoic acid. (2R,4S)-2,4-Diaminopentanoate + NADP+ + H2O <=> 2-Amino-4-oxopentanoic acid + NADPH + Ammonia + H+ (R04201, EC 1.4.1.12). Catalysed by 2,4-diaminopentanoate dehydrogenase: Gferi_26730.
  Glutathione <=> Cys-Gly. Glutathione + H2O <=> Cys-Gly + L-Glutamate (R00494, EC 3.4.19.13). Catalysed by gamma-glutamyltranspeptidase / glutathione hydrolase: Gferi_13640.
  Cys-Gly <=> Glycine + L-Cysteine. Cys-Gly + H2O <=> L-Cysteine + Glycine (R00899, EC 3.4.11.1). Catalysed by leucyl aminopeptidase: Gferi_16675.
  Glutathione <=> (5-L-Glutamyl)-L-amino acid. Glutathione + L-Amino acid <=> Cys-Gly + (5-L-Glutamyl)-L-amino acid (R01262, EC 2.3.2.2). Catalysed by gamma-glutamyltranspeptidase / glutathione hydrolase: Gferi_13640.
  R-S-Glutathione <=> R-S-Cysteinylglycine. R-S-Glutathione + H2O <=> R-S-Cysteinylglycine + L-Glutamate (R03916, EC 2.3.2.2). Catalysed by gamma-glutamyltranspeptidase / glutathione hydrolase: Gferi_13640.
  R-S-Cysteinylglycine <=> S-Substituted L-cysteine. R-S-Cysteinylglycine + H2O <=> S-Substituted L-cysteine + Glycine (R04951, EC 3.4.11.1). Catalysed by leucyl aminopeptidase: Gferi_16675.
  L-Fuculose 1-phosphate <=> Glycerone phosphate. L-Fuculose 1-phosphate <=> Glycerone phosphate + (S)-Lactaldehyde (R02262, EC 4.1.2.17). Catalysed by L-fuculose-phosphate aldolase: Gferi_25580.
  Nitroalkane <=> Nitrite. Ethylnitronate + Oxygen + Reduced FMN <=> Acetaldehyde + Nitrite + FMN + H2O (R00025, EC 1.13.12.16). Catalysed by nitronate monooxygenase: Gferi_16535.
  4-Carboxy-4-hydroxy-2-oxoadipate <=> Oxaloacetate. 4-Carboxy-4-hydroxy-2-oxoadipate <=> Oxaloacetate + Pyruvate (R00350, EC 4.1.3.17). Catalysed by 4-hydroxy-4-methyl-2-oxoglutarate aldolase: Gferi_18185, Gferi_22305.
  4-Hydroxy-2-oxoglutarate <=> Glyoxylate. 4-Hydroxy-2-oxoglutarate <=> Pyruvate + Glyoxylate (R00470, EC 4.1.3.42). Catalysed by 2-dehydro-3-deoxyphosphogluconate aldolase / (4S)-4-hydroxy-2-oxoglutarate aldolase: Gferi_08680, Gferi_08690, Gferi_17870, Gferi_22825.
  L-Asparagine <=> L-Aspartate. ATP + L-Aspartate + Ammonia <=> AMP + Diphosphate + L-Asparagine (R00483, EC 6.3.1.1). Catalysed by aspartate--ammonia ligase: Gferi_22425.
  L-Asparagine <=> L-Aspartate. L-Asparagine + H2O <=> L-Aspartate + Ammonia (R00485, EC 3.5.1.1). Catalysed by L-asparaginase: Gferi_03105.
  L-Asparagine <=> L-Aspartate. ATP + L-Aspartate + L-Glutamine + H2O <=> AMP + Diphosphate + L-Asparagine + L-Glutamate (R00578, EC 6.3.5.4). Catalysed by asparagine synthase (glutamine-hydrolysing): Gferi_23000.
  ITP <=> IMP. ITP + H2O <=> IMP + Diphosphate (R00720, EC 3.6.1.66). Catalysed by XTP/dITP diphosphohydrolase: Gferi_09465.
  ITP <=> IDP. ATP + IDP <=> ADP + ITP (R00722, EC 2.7.4.6). Catalysed by nucleoside-diphosphate kinase: Gferi_18520.
  Ethanol <=> Acetaldehyde. Ethanol + NAD+ <=> Acetaldehyde + NADH + H+ (R00754, EC 1.1.1.1). Catalysed by alcohol dehydrogenase: Gferi_14840.
  D-Sorbitol <=> D-Fructose. D-Sorbitol + NAD+ <=> D-Fructose + NADH + H+ (R00875, EC 1.1.1.14). Catalysed by L-iditol 2-dehydrogenase: Gferi_25615.
  D-Ribose <=> D-Ribose 5-phosphate. ATP + D-Ribose <=> ADP + D-Ribose 5-phosphate (R01051, EC 2.7.1.15). Catalysed by ribokinase: Gferi_08775.
  ADP-ribose <=> D-Ribose 5-phosphate. ADP-ribose + H2O <=> AMP + D-Ribose 5-phosphate (R01054, EC 3.6.1.13, 3.6.1.-). Catalysed by ADP-ribose diphosphatase: Gferi_06405.
  Butanal <=> Butanoyl-CoA. Butanal + CoA + NAD+ <=> Butanoyl-CoA + NADH + H+ (R01172, EC 1.2.1.10). Catalysed by acetaldehyde dehydrogenase (acetylating): Gferi_15880; acetaldehyde dehydrogenase: Gferi_17970.
  Butanoylphosphate <=> Butanoyl-CoA. Butanoyl-CoA + Orthophosphate <=> CoA + Butanoylphosphate (R01174, EC 2.3.1.19). Catalysed by phosphate butyryltransferase: Gferi_18810.
  O-Acetyl-L-homoserine <=> L-Homocysteine. O-Acetyl-L-homoserine + Hydrogen sulfide <=> L-Homocysteine + Acetate (R01287, EC 2.5.1.49). Catalysed by O-acetylhomoserine (thiol)-lyase: Gferi_03625, Gferi_06120, Gferi_16430.
  2-Oxosuccinamate <=> Oxaloacetate. 2-Oxosuccinamate + H2O <=> Oxaloacetate + Ammonia (R00348, EC 3.5.1.3). Catalysed by omega-amidase: Gferi_08860.
  Acyl-[acyl-carrier protein] <=> trans-2,3-Dehydroacyl-[acyl-carrier protein]. Acyl-[acyl-carrier protein] + NADP+ <=> trans-2,3-Dehydroacyl-[acyl-carrier protein] + NADPH + H+ (R01404, EC 1.3.1.10). Catalysed by enoyl-[acyl-carrier protein] reductase I: Gferi_05695.
  5-Methylcytosine <=> Thymine. 5-Methylcytosine + H2O <=> Thymine + Ammonia (R01411, EC 3.5.4.1). Catalysed by cytosine/creatinine deaminase: Gferi_24845.
  2-Dehydro-3-deoxy-D-xylonate <=> Pyruvate. 2-Dehydro-3-deoxy-D-xylonate <=> Pyruvate + Glycolaldehyde (R01782, EC 4.1.2.28). Catalysed by 2-dehydro-3-deoxy-D-pentonate aldolase: Gferi_06675.
  Cob(I)alamin <=> Cobamide coenzyme. ATP + Cob(I)alamin <=> Triphosphate + Cobamide coenzyme (R01492, EC 2.5.1.154, 2.5.1.17). Catalysed by cob(I)alamin adenosyltransferase: Gferi_02090; ethanolamine utilization cobalamin adenosyltransferase: Gferi_15890; cob(I)alamin adenosyltransferase: Gferi_16450, Gferi_24185.
  Deoxycytidine <=> dCMP. dCMP + H2O <=> Deoxycytidine + Orthophosphate (R01664, EC 3.1.3.5). Catalysed by 5'/3'-nucleotidase: Gferi_00080; 5'-nucleotidase / UDP-sugar diphosphatase: Gferi_17650.
  Deoxycytidine <=> dCMP. ATP + Deoxycytidine <=> ADP + dCMP (R01666, EC 2.7.1.74). Catalysed by deoxyadenosine/deoxycytidine kinase: Gferi_08945.
  Butanoylphosphate <=> Butanoic acid. ATP + Butanoic acid <=> ADP + Butanoylphosphate (R01688, EC 2.7.2.7). Catalysed by butyrate kinase: Gferi_18805, Gferi_18815.
  Butanoic acid <=> Butanoyl-CoA. Butanoyl-CoA + Acetate <=> Butanoic acid + Acetyl-CoA (R01179, EC 2.8.3.8). Catalysed by acetate CoA/acetoacetate CoA-transferase alpha subunit: Gferi_11150; acetate CoA/acetoacetate CoA-transferase beta subunit: Gferi_11145.
  (R)-S-Lactoylglutathione <=> (R)-Lactate. (R)-S-Lactoylglutathione + H2O <=> Glutathione + (R)-Lactate (R01736, EC 3.1.2.6). Catalysed by hydroxyacylglutathione hydrolase: Gferi_04455, Gferi_14000, Gferi_26675.
  O-Acetyl-L-homoserine <=> L-Homoserine. Acetyl-CoA + L-Homoserine <=> CoA + O-Acetyl-L-homoserine (R01776, EC 2.3.1.31). Catalysed by homoserine O-succinyltransferase/O-acetyltransferase: Gferi_16425.
  O-Acetyl-L-homoserine <=> L-Homocysteine. O-Acetyl-L-homoserine + Thiosulfate + Thioredoxin + H+ <=> L-Homocysteine + Sulfite + Thioredoxin disulfide + Acetate (R02026). Catalysed by cystathionine gamma-synthase: Gferi_24990; O-acetylhomoserine (thiol)-lyase: Gferi_03625, Gferi_06120, Gferi_16430.
  Imidazole-4-acetaldehyde <=> Imidazole-4-acetate. Imidazole-4-acetaldehyde + NAD+ + H2O <=> Imidazole-4-acetate + NADH + H+ (R04065, EC 1.2.1.3). Catalysed by aldehyde dehydrogenase (NAD+): Gferi_21445.
  Nicotinamide-beta-riboside <=> Nicotinamide. Nicotinamide-beta-riboside + Orthophosphate <=> Nicotinamide + alpha-D-Ribose 1-phosphate (R02294, EC 2.4.2.1). Catalysed by purine-nucleoside phosphorylase: Gferi_19960.
  Nicotinamide-beta-riboside <=> Nicotinamide D-ribonucleotide. Nicotinamide D-ribonucleotide + H2O <=> Nicotinamide-beta-riboside + Orthophosphate (R02323, EC 3.1.3.5). Catalysed by 5'/3'-nucleotidase: Gferi_00080; 5'-nucleotidase / UDP-sugar diphosphatase: Gferi_17650.
  Nicotinamide D-ribonucleotide <=> NAD+. NAD+ + H2O <=> AMP + Nicotinamide D-ribonucleotide (R00103, EC 3.6.1.22). Catalysed by NAD+ diphosphatase: Gferi_23965.
  Nicotinamide D-ribonucleotide <=> NAD+. ATP + Nicotinamide D-ribonucleotide <=> Diphosphate + NAD+ (R00137, EC 2.7.7.1, 2.7.7.18). Catalysed by nicotinate-nucleotide adenylyltransferase: Gferi_17995, Gferi_26380; HTH-type transcriptional regulator, transcriptional repressor of NAD biosynthesis genes: Gferi_05165.
  Nicotinamide-beta-riboside <=> Nicotinamide D-ribonucleotide. ATP + Nicotinamide-beta-riboside <=> ADP + Nicotinamide D-ribonucleotide (R02324, EC 2.7.1.22). Catalysed by HTH-type transcriptional regulator, transcriptional repressor of NAD biosynthesis genes: Gferi_05165.
  Propane-1,2-diol <=> Propanal. Propane-1,2-diol <=> Propanal + H2O (R02376, EC 4.2.1.28). Catalysed by propanediol dehydratase large subunit: pduC (Gferi_18290), pduC (Gferi_26015); propanediol dehydratase medium subunit: pduD (Gferi_18295), pduD (Gferi_26020); propanediol dehydratase small subunit: pduE (Gferi_18300), pduE (Gferi_26025).
  Deoxycytidine <=> Deoxyuridine. Deoxycytidine + H2O <=> Deoxyuridine + Ammonia (R02485, EC 3.5.4.5). Catalysed by cytidine deaminase: Gferi_02245.
  Deoxyuridine <=> dUMP. ATP + Deoxyuridine <=> ADP + dUMP (R02099, EC 2.7.1.21). Catalysed by thymidine kinase: Gferi_11165.
  Deoxyuridine <=> dUMP. dUMP + H2O <=> Deoxyuridine + Orthophosphate (R02102, EC 3.1.3.5). Catalysed by 5'/3'-nucleotidase: Gferi_00080; 5'-nucleotidase / UDP-sugar diphosphatase: Gferi_17650.
  Deoxyuridine <=> Uracil. Deoxyuridine + Orthophosphate <=> Uracil + 2-Deoxy-D-ribose 1-phosphate (R02484, EC 2.4.2.2, 2.4.2.3, 2.4.2.1). Catalysed by pyrimidine-nucleoside phosphorylase: deoA; uridine phosphorylase: Gferi_09285; purine-nucleoside phosphorylase: Gferi_19960.
  (R)-S-Lactoylglutathione <=> Methylglyoxal. (R)-S-Lactoylglutathione <=> Glutathione + Methylglyoxal (R02530, EC 4.4.1.5). Catalysed by lactoylglutathione lyase: Gferi_04810, Gferi_07065, Gferi_08350, Gferi_15220, Gferi_21910.
  Mannitol <=> D-Mannitol 1-phosphate. Protein N(pi)-phospho-L-histidine + Mannitol <=> Protein histidine + D-Mannitol 1-phosphate (R02704, EC 2.7.1.197). Catalysed by mannitol PTS system EIIA component: Gferi_22620; mannitol PTS system EIICBA or EIICB component: Gferi_19695, Gferi_19705.
  beta-D-Fructose 6-phosphate <=> alpha-D-Glucose 6-phosphate. alpha-D-Glucose 6-phosphate <=> beta-D-Fructose 6-phosphate (R02740, EC 5.3.1.9). Catalysed by glucose-6-phosphate isomerase: Gferi_23065; glucose-6-phosphate isomerase, archaeal: Gferi_19115, Gferi_19120.
  2-Deoxy-D-ribose 1-phosphate <=> 2-Deoxy-D-ribose 5-phosphate (R02749, EC 5.4.2.7). Catalysed by phosphopentomutase: Gferi_00175, Gferi_12600.
  2-Deoxy-D-ribose 5-phosphate <=> D-Glyceraldehyde 3-phosphate. 2-Deoxy-D-ribose 5-phosphate <=> D-Glyceraldehyde 3-phosphate + Acetaldehyde (R01066, EC 4.1.2.4). Catalysed by deoxyribose-phosphate aldolase: Gferi_02045.
  2-Deoxy-D-ribose 5-phosphate <=> Deoxyribose. 2-Deoxy-D-ribose 5-phosphate + ADP <=> Deoxyribose + ATP (R02750, EC 2.7.1.15). Catalysed by ribokinase: Gferi_08775.
  3-Oxoacyl-[acyl-carrier protein] <=> (3R)-3-Hydroxyacyl-[acyl-carrier protein]. (3R)-3-Hydroxyacyl-[acyl-carrier protein] + NADP+ <=> 3-Oxoacyl-[acyl-carrier protein] + NADPH + H+ (R02767, EC 1.1.1.100). Catalysed by 3-oxoacyl-[acyl-carrier protein] reductase: Gferi_01565, Gferi_09785, Gferi_11710, Gferi_27135.
  (3R)-3-Hydroxyacyl-[acyl-carrier protein] <=> trans-2,3-Dehydroacyl-[acyl-carrier protein]. (3R)-3-Hydroxyacyl-[acyl-carrier protein] <=> trans-2,3-Dehydroacyl-[acyl-carrier protein] + H2O (R10208, EC 4.2.1.59). Catalysed by 3-hydroxyacyl-[acyl-carrier-protein] dehydratase: Gferi_10935.
  UDP-N-acetylmuramoyl-L-alanine <=> UDP-N-acetylmuramoyl-L-alanyl-D-glutamate. ATP + UDP-N-acetylmuramoyl-L-alanine + D-Glutamate <=> ADP + Orthophosphate + UDP-N-acetylmuramoyl-L-alanyl-D-glutamate (R02783, EC 6.3.2.9). Catalysed by UDP-N-acetylmuramoylalanine--D-glutamate ligase: Gferi_01960.
  UDP-N-acetylmuramoyl-L-alanyl-gamma-D-glutamyl-L-lysine <=> UDPMurNAc(oyl-L-Ala-D-gamma-Glu-L-Lys-D-Ala-D-Ala). ATP + UDP-N-acetylmuramoyl-L-alanyl-gamma-D-glutamyl-L-lysine + D-Alanyl-D-alanine <=> ADP + Orthophosphate + UDPMurNAc(oyl-L-Ala-D-gamma-Glu-L-Lys-D-Ala-D-Ala) (R04573, EC 6.3.2.10). Catalysed by UDP-N-acetylmuramoyl-tripeptide--D-alanyl-D-alanine ligase: Gferi_01970, Gferi_02885.
  UDPMurNAc(oyl-L-Ala-D-gamma-Glu-L-Lys-D-Ala-D-Ala) <=> MurAc(oyl-L-Ala-D-gamma-Glu-L-Lys-D-Ala-D-Ala)-diphospho-undecaprenol. UDPMurNAc(oyl-L-Ala-D-gamma-Glu-L-Lys-D-Ala-D-Ala) + di-trans,poly-cis-Undecaprenyl phosphate <=> UMP + MurAc(oyl-L-Ala-D-gamma-Glu-L-Lys-D-Ala-D-Ala)-diphospho-undecaprenol (R05629, EC 2.7.8.13). Catalysed by phospho-N-acetylmuramoyl-pentapeptide-transferase: Gferi_01965.
  MurAc(oyl-L-Ala-D-gamma-Glu-L-Lys-D-Ala-D-Ala)-diphospho-undecaprenol <=> Undecaprenyl-diphospho-N-acetylmuramoyl-(N-acetylglucosamine)-L-alanyl-gamma-D-glutamyl-L-lysyl-D-alanyl-D-alanine. MurAc(oyl-L-Ala-D-gamma-Glu-L-Lys-D-Ala-D-Ala)-diphospho-undecaprenol + UDP-N-acetyl-alpha-D-glucosamine <=> Undecaprenyl-diphospho-N-acetylmuramoyl-(N-acetylglucosamine)-L-alanyl-gamma-D-glutamyl-L-lysyl-D-alanyl-D-alanine + UDP (R05662, EC 2.4.1.227). Catalysed by UDP-N-acetylglucosamine--N-acetylmuramyl-(pentapeptide) pyrophosphoryl-undecaprenol N-acetylglucosamine transferase: Gferi_01950.
  XTP <=> Xanthosine 5'-phosphate. XTP + H2O <=> Xanthosine 5'-phosphate + Diphosphate (R02720, EC 3.6.1.66). Catalysed by XTP/dITP diphosphohydrolase: Gferi_09465.
  Pantetheine <=> Pantetheine 4'-phosphate. ATP + Pantetheine <=> ADP + Pantetheine 4'-phosphate (R02971, EC 2.7.1.33). Catalysed by type III pantothenate kinase: Gferi_16920.
  UDP-N-acetylmuramoyl-L-alanine <=> UDP-N-acetylmuramate. ATP + UDP-N-acetylmuramate + L-Alanine <=> ADP + Orthophosphate + UDP-N-acetylmuramoyl-L-alanine (R03193, EC 6.3.2.8). Catalysed by UDP-N-acetylmuramate--alanine ligase: Gferi_16705.
  O-Acetyl-L-homoserine <=> L-Cystathionine. O-Acetyl-L-homoserine + L-Cysteine <=> L-Cystathionine + Acetate (R03217, EC 2.5.1.48). Catalysed by cystathionine gamma-synthase: Gferi_24990.
  4-Trimethylammoniobutanal <=> 4-Trimethylammoniobutanoate. 4-Trimethylammoniobutanal + NAD+ + H2O <=> 4-Trimethylammoniobutanoate + NADH + H+ (R03283, EC 1.2.1.3). Catalysed by aldehyde dehydrogenase (NAD+): Gferi_21445.
  Pseudouridine <=> Pseudouridine 5'-phosphate. ATP + Pseudouridine <=> ADP + Pseudouridine 5'-phosphate (R03315, EC 2.7.1.83). Catalysed by pseudouridine kinase: Gferi_05855.
  2-Carboxy-2,5-dihydro-5-oxofuran-2-acetate <=> 2-Oxo-2,3-dihydrofuran-5-acetate. 2-Carboxy-2,5-dihydro-5-oxofuran-2-acetate <=> 2-Oxo-2,3-dihydrofuran-5-acetate + CO2 (R03470, EC 4.1.1.44). Catalysed by 4-carboxymuconolactone decarboxylase: Gferi_25050.
  3'-AMP <=> Adenosine. 3'-AMP + H2O <=> Adenosine + Orthophosphate (R01562, EC 3.1.3.6). Catalysed by 5'/3'-nucleotidase: Gferi_00080.
  3'-UMP <=> Uridine. 3'-UMP + H2O <=> Uridine + Orthophosphate (R01877, EC 3.1.3.6). Catalysed by 5'/3'-nucleotidase: Gferi_00080.
  Carbamate <=> Carbamoyl phosphate. ATP + Carbamate <=> ADP + Carbamoyl phosphate (R01395, EC 2.7.2.2, 6.3.5.5). Catalysed by carbamate kinase: Gferi_11655; carbamoyl-phosphate synthase large subunit: Gferi_12800; carbamoyl-phosphate synthase small subunit: Gferi_12805.
  D-Allose 6-phosphate <=> D-Allulose 6-phosphate (R09030, EC 5.3.1.6). Catalysed by ribose 5-phosphate isomerase B: Gferi_11100, Gferi_18065.
  L-Selenocysteine <=> L-Alanine + Hydrogen selenide. L-Selenocysteine + Reduced acceptor <=> Hydrogen selenide + L-Alanine + Acceptor (R03599, EC 4.4.1.16). Catalysed by cysteine desulfurase / selenocysteine lyase: Gferi_15370.
  Hydrogen selenide <=> Selenophosphoric acid. ATP + Hydrogen selenide + H2O <=> AMP + Selenophosphoric acid + Orthophosphate (R03595, EC 2.7.9.3). Catalysed by selenide, water dikinase: Gferi_26435.
  Selenophosphoric acid <=> L-Selenocysteinyl-tRNA(Sec). L-Seryl-tRNA(Sec) + Selenophosphoric acid <=> L-Selenocysteinyl-tRNA(Sec) + Orthophosphate (R08219, EC 2.9.1.1). Catalysed by L-seryl-tRNA(Ser) seleniumtransferase: Gferi_26440.
  Glutaminyl-tRNA <=> L-Glutamine. ATP + L-Glutamine + tRNA(Gln) <=> AMP + Diphosphate + Glutaminyl-tRNA (R03652, EC 6.1.1.18). Catalysed by glutaminyl-tRNA synthetase: Gferi_15290.
  Phylloquinone <=> Phylloquinol. Phylloquinone + NADH + H+ <=> Phylloquinol + NAD+ (R03816, EC 1.6.5.2). Catalysed by NAD(P)H dehydrogenase (quinone): Gferi_25095.
  Glutaminyl-tRNA <=> L-Glutamyl-tRNA(Gln). Glutaminyl-tRNA + L-Glutamate + Orthophosphate + ADP <=> L-Glutamyl-tRNA(Gln) + L-Glutamine + ATP + H2O (R03905, EC 6.3.5.7). Catalysed by aspartyl-tRNA(Asn)/glutamyl-tRNA(Gln) amidotransferase subunit A: gatA (Gferi_09530); aspartyl-tRNA(Asn)/glutamyl-tRNA(Gln) amidotransferase subunit B: Gferi_27165; aspartyl-tRNA(Asn)/glutamyl-tRNA(Gln) amidotransferase subunit C: Gferi_09535.
  L-Glutamyl-tRNA(Gln) <=> L-Glutamate. ATP + L-Glutamate + tRNA(Gln) <=> AMP + Diphosphate + L-Glutamyl-tRNA(Gln) (R03651, EC 6.1.1.24). Catalysed by nondiscriminating glutamyl-tRNA synthetase: Gferi_17250.
  3'-CMP <=> Cytidine. 3'-CMP + H2O <=> Cytidine + Orthophosphate (R02370, EC 3.1.3.6). Catalysed by 5'/3'-nucleotidase: Gferi_00080.
  2-Methylbut-2-enoyl-CoA <=> (S)-2-Methylbutanoyl-CoA. (S)-2-Methylbutanoyl-CoA + Acceptor <=> 2-Methylbut-2-enoyl-CoA + Reduced acceptor (R03172, EC 1.3.8.1). Catalysed by butyryl-CoA dehydrogenase: Gferi_10530.
  O-1-Alk-1-enyl-2-acyl-sn-glycero-3-phosphoethanolamine <=> 1-Alkenyl-2-acylglycerol. O-1-Alk-1-enyl-2-acyl-sn-glycero-3-phosphoethanolamine + H2O <=> 1-Alkenyl-2-acylglycerol + Ethanolamine phosphate (R07381, EC 3.1.4.3). Catalysed by phospholipase C: Gferi_23090.
  4-Carboxy-4-hydroxy-2-oxoadipate <=> (1E)-4-Oxobut-1-ene-1,2,4-tricarboxylate. 4-Carboxy-4-hydroxy-2-oxoadipate <=> (1E)-4-Oxobut-1-ene-1,2,4-tricarboxylate + H2O (R04478, EC 4.2.1.83). Catalysed by 4-oxalomesaconate hydratase: Gferi_14375.
  5-Hydroxyindoleacetaldehyde <=> 5-Hydroxyindoleacetate. 5-Hydroxyindoleacetaldehyde + NAD+ + H2O <=> 5-Hydroxyindoleacetate + H+ + NADH (R04903, EC 1.2.1.3). Catalysed by aldehyde dehydrogenase (NAD+): Gferi_21445.
  L-Selenocysteine <=> L-Selenocystathionine. O-Phosphorylhomoserine + L-Selenocysteine <=> L-Selenocystathionine + Orthophosphate (R04944, EC 2.5.1.48). Catalysed by cystathionine gamma-synthase: Gferi_24990.
  L-Selenocystathionine <=> Selenohomocysteine. L-Selenocystathionine + H2O <=> Selenohomocysteine + Ammonia + Pyruvate (R04941, EC 4.4.1.13). Catalysed by cysteine-S-conjugate beta-lyase: Gferi_12455, Gferi_12755, Gferi_16070.
  Selenohomocysteine <=> L-Selenomethionine. Selenohomocysteine + 5-Methyltetrahydropteroyltri-L-glutamate <=> L-Selenomethionine + Tetrahydropteroyltri-L-glutamate (R09365, EC 2.1.1.13). Catalysed by 5-methyltetrahydrofolate--homocysteine methyltransferase: Gferi_04560, Gferi_08920.
  L-Selenomethionine <=> Methaneselenol. L-Selenomethionine + H2O <=> Methaneselenol + Ammonia + 2-Oxobutanoate (R04770, EC 4.4.1.11). Catalysed by methionine-gamma-lyase: Gferi_24685.
  L-Selenomethionine <=> Selenomethionyl-tRNA(Met). ATP + L-Selenomethionine + tRNA(Met) <=> AMP + Diphosphate + Selenomethionyl-tRNA(Met) (R04773, EC 6.1.1.10). Catalysed by methionyl-tRNA synthetase: Gferi_12120.
  L-Selenocysteine <=> L-Selenocystathionine. O-Succinyl-L-homoserine + L-Selenocysteine <=> L-Selenocystathionine + Succinate (R04946, EC 2.5.1.48). Catalysed by cystathionine gamma-synthase: Gferi_24990.
  Guanosine 3'-phosphate <=> Guanosine. Guanosine 3'-phosphate + H2O <=> Guanosine + Orthophosphate (R02148, EC 3.1.3.6). Catalysed by 5'/3'-nucleotidase: Gferi_00080.
  trans-3-Chloroacrylic acid <=> trans-3-Chloroallyl aldehyde. trans-3-Chloroallyl aldehyde + H2O <=> trans-3-Chloroacrylic acid + 2 H+ (R05237, EC 1.2.1.3). Catalysed by aldehyde dehydrogenase (NAD+): Gferi_21445.
  trans-3-Chloroallyl aldehyde <=> trans-3-Chloro-2-propene-1-ol. trans-3-Chloro-2-propene-1-ol + NAD+ <=> trans-3-Chloroallyl aldehyde + NADH + H+ (R05233, EC 1.1.1.1). Catalysed by alcohol dehydrogenase: Gferi_14840.
  cis-3-Chloroacrylic acid <=> cis-3-Chloroallyl aldehyde. cis-3-Chloroallyl aldehyde + H2O <=> cis-3-Chloroacrylic acid + 2 H+ (R05238, EC 1.2.1.3). Catalysed by aldehyde dehydrogenase (NAD+): Gferi_21445.
  cis-3-Chloroallyl aldehyde <=> cis-3-Chloro-2-propene-1-ol. cis-3-Chloro-2-propene-1-ol + NAD+ <=> cis-3-Chloroallyl aldehyde + NADH + H+ (R05234, EC 1.1.1.1). Catalysed by alcohol dehydrogenase: Gferi_14840.
  Chloroacetic acid <=> Chloroacetaldehyde. Chloroacetaldehyde + NAD+ + H2O <=> Chloroacetic acid + NADH + H+ (R05286, EC 1.2.1.3). Catalysed by aldehyde dehydrogenase (NAD+): Gferi_21445.
  Chloroacetic acid <=> Glycolate. Chloroacetic acid + H2O <=> Glycolate + Hydrochloric acid (R05287, EC 3.8.1.2). Catalysed by 2-haloacid dehalogenase: Gferi_07440.
  Cobalt-precorrin 3 <=> Cobalt-precorrin 4. Cobalt-precorrin 3 + S-Adenosyl-L-methionine <=> Cobalt-precorrin 4 + S-Adenosyl-L-homocysteine (R05809, EC 2.1.1.131). Catalysed by precorrin-3B C17-methyltransferase / cobalt-factor III methyltransferase: Gferi_24270.
  D-Sorbitol <=> Sorbitol 6-phosphate. Protein N(pi)-phospho-L-histidine + D-Sorbitol <=> Protein histidine + Sorbitol 6-phosphate (R05820, EC 2.7.1.198). Catalysed by glucitol/sorbitol PTS system EIIA component: Gferi_17195; glucitol/sorbitol PTS system EIIB component: Gferi_17190; glucitol/sorbitol PTS system EIIC component: Gferi_17185.
  Sorbitol 6-phosphate <=> Sorbose 1-phosphate. Sorbitol 6-phosphate + NADP+ <=> Sorbose 1-phosphate + NADPH + H+ (R03234, EC 1.1.1.-). Catalysed by L-sorbose 1-phosphate reductase: Gferi_19715.
  L-Allothreonine <=> Glycine. L-Allothreonine <=> Glycine + Acetaldehyde (R06171, EC 4.1.2.48). Catalysed by threonine aldolase: Gferi_06550, Gferi_18870.
  (R)-Lipoate <=> Lipoyl-AMP. ATP + (R)-Lipoate <=> Diphosphate + Lipoyl-AMP (R07770, EC 6.3.1.20). Catalysed by lipoate---protein ligase: Gferi_17655.
  N-Acetyl-D-galactosamine <=> N-Acetyl-D-galactosamine 6-phosphate. N-Acetyl-D-galactosamine + Protein N(pi)-phospho-L-histidine <=> N-Acetyl-D-galactosamine 6-phosphate + Protein histidine (R08366, EC 2.7.1.-). Catalysed by N-acetylgalactosamine PTS system EIIA component: Gferi_12400, Gferi_19090.
  D-Galactosamine <=> D-Galactosamine 6-phosphate. D-Galactosamine + Protein N(pi)-phospho-L-histidine <=> D-Galactosamine 6-phosphate + Protein histidine (R08367, EC 2.7.1.-). Catalysed by N-acetylgalactosamine PTS system EIIA component: Gferi_12400, Gferi_19090.
  Linamarin <=> Acetone cyanohydrin. Linamarin + H2O <=> Acetone cyanohydrin + beta-D-Glucose (R10040, EC 3.2.1.21). Catalysed by beta-glucosidase: Gferi_15020.
  (S)-2-Aminobutanoate <=> 2-Oxobutanoate. (S)-2-Aminobutanoate + 2-Oxoglutarate <=> 2-Oxobutanoate + L-Glutamate (R10991, EC 2.6.1.42). Catalysed by branched-chain amino acid aminotransferase: Gferi_07335, Gferi_20615, Gferi_25405.
  (R)-Lipoate <=> Enzyme N6-(lipoyl)lysine. ATP + (R)-Lipoate + [Lipoyl-carrier protein]-L-lysine <=> Protein N6-(lipoyl)lysine + AMP + Diphosphate (R11143, EC 6.3.1.20). Catalysed by lipoate---protein ligase: Gferi_17655.
  Acyl-[acyl-carrier protein] <=> Acyl phosphate. Acyl-[acyl-carrier protein] + Orthophosphate <=> Acyl phosphate + Acyl-carrier protein (R12240, EC 2.3.1.274). Catalysed by phosphate acyltransferase: Gferi_01585.
  (R)-Lipoate <=> Lipoylprotein. ATP + (R)-Lipoate + Glycine cleavage system H <=> Lipoylprotein + AMP + Diphosphate (R12433, EC 6.3.1.20). Catalysed by lipoate---protein ligase: Gferi_17655.
  Dihydrolipoate <=> Dihydrolipoyl-AMP. ATP + Dihydrolipoate <=> Dihydrolipoyl-AMP + Diphosphate (R12434). Catalysed by lipoate---protein ligase: Gferi_17655.
  Daidzin <=> Daidzein. Daidzin + H2O <=> Daidzein + beta-D-Glucose (R13051, EC 3.2.1.21). Catalysed by beta-glucosidase: Gferi_15020.
  Acyl-[acyl-carrier protein] + Malonyl-[acyl-carrier protein] <=> 3-Oxoacyl-[acyl-carrier protein] + CO2 + Acyl-carrier protein (R02768, EC 2.3.1.179). Catalysed by 3-oxoacyl-[acyl-carrier-protein] synthase II: Gferi_01555, Gferi_10155, Gferi_27130.

[Other genes on the map]
  Gferi_11050: ATP synthase F0 subunit A [K02108]
  Gferi_11035: ATP synthase F0 subunit B [K02109]
  Gferi_11040: ATP synthase F0 subunit C [K02110]
  Gferi_11045: ATP synthase F0 subunit C [K02110]
  Gferi_11025: F0F1 ATP synthase subunit alpha [K02111; EC 7.1.2.2, 7.2.2.1]
  Gferi_11015: F0F1 ATP synthase subunit beta [K02112; EC 7.1.2.2, 7.2.2.1]
  Gferi_11030: ATP synthase F1 subunit delta [K02113]
  Gferi_11010: F0F1 ATP synthase subunit epsilon [K02114]
  Gferi_11020: ATP synthase F1 subunit gamma [K02115]
  Gferi_11220: V-type ATP synthase subunit A [K02117; EC 7.1.2.2, 7.2.2.1]
  Gferi_11215: V-type ATP synthase subunit B [K02118]
  Gferi_11245: hypothetical protein [K02119]
  Gferi_11210: ATPase [K02120]
  Gferi_11230: ATP synthase subunit F [K02122]
  Gferi_11240: hypothetical protein [K02123]
  Gferi_11235: ATPase [K02124]
  Gferi_12390: glucosamine-6-phosphate deaminase [K02564; EC 3.5.99.6]
  Gferi_12595: glucosamine-6-phosphate deaminase [K02564; EC 3.5.99.6]
  Gferi_15540: glucosamine-6-phosphate deaminase [K02564; EC 3.5.99.6]
  Gferi_25515: glucosamine-6-phosphate deaminase [K02564; EC 3.5.99.6]
  Gferi_19630: hypothetical protein [K03885; EC 1.6.5.9]
  Gferi_26305: hypothetical protein [K03885; EC 1.6.5.9]
  Gferi_05700: penicillin-binding protein A [K05364]
  Gferi_03030: hypothetical protein [K05366; EC 2.4.99.28, 3.4.16.4]
  Gferi_26280: hypothetical protein [K05515; EC 3.4.16.4]
  Gferi_26925: hypothetical protein [K05515; EC 3.4.16.4]
  Gferi_00120: D-alanyl-D-alanine carboxypeptidase [K07258; EC 3.4.16.4]
  Gferi_00165: D-alanyl-D-alanine carboxypeptidase [K07258; EC 3.4.16.4]
  Gferi_02870: hypothetical protein [K07258; EC 3.4.16.4]
  Gferi_26425: hypothetical protein [K07258; EC 3.4.16.4]
  Gferi_14015: hypothetical protein [K07260; EC 3.4.17.14]
  Gferi_01980: stage V sporulation protein D [K08384]
  Gferi_04995: hypothetical protein [K19200]
  Gferi_16150: hydrolase [K29029; EC 5.3.2.2]

[Modules complete in this genome]
  Lysine biosynthesis, DAP aminotransferase pathway, aspartate => lysine (M00527)
  Valine/isoleucine biosynthesis, pyruvate => valine / 2-oxobutanoate => isoleucine (M00019)
  Cysteine biosynthesis, serine => cysteine (M00021)
  Tryptophan biosynthesis, chorismate => tryptophan (M00023)
  Phenylalanine biosynthesis, chorismate => phenylpyruvate => phenylalanine (M00024)
  Tyrosine biosynthesis, chorismate => HPP => tyrosine (M00025)
  Histidine biosynthesis, PRPP => histidine (M00026)
  Ornithine biosynthesis, glutamate => ornithine (M00028)
  De novo purine biosynthesis, PRPP + glutamine => IMP (M00048)
  Adenine ribonucleotide biosynthesis, IMP => ADP,ATP (M00049)
  Guanine ribonucleotide biosynthesis, IMP => GDP,GTP (M00050)
  De novo pyrimidine biosynthesis, glutamine (+ PRPP) => UMP (M00051)
  Pyrimidine ribonucleotide biosynthesis, UMP => UDP/UTP,CDP/CTP (M00052)
  Polyamine biosynthesis, arginine => agmatine => putrescine => spermidine (M00133)
  C1-unit interconversion, prokaryotes (M00140)
  Histidine degradation, histidine => N-formiminoglutamate => glutamate (M00045)
  Citrate cycle, first carbon oxidation, oxaloacetate => 2-oxoglutarate (M00010)
  Glycolysis, core module involving three-carbon compounds (M00002)
  PRPP biosynthesis, ribose-5P => PRPP (M00005)
  Glycolysis (Embden-Meyerhof pathway), glucose => pyruvate (M00001)
  Pentose phosphate pathway, non-oxidative phase, fructose-6P => ribose-5P (M00007)
  Proline biosynthesis, glutamate => proline (M00015)
  Methionine biosynthesis, aspartate => homoserine => methionine (M00017)
  Threonine biosynthesis, aspartate => homoserine => threonine (M00018)
  Coenzyme A biosynthesis, pantothenate => CoA (M00120)
  Cobalamin biosynthesis, cobyrinate a,c-diamide => cobalamin (M00122)
  UDP-Glc biosynthesis, Glc => UDP-Glc (M00549)
  Galactose degradation, Leloir pathway, galactose => alpha-D-glucose-1P (M00632)
  UDP-Gal biosynthesis, Gal => UDP-Gal (M00554)
  Isoleucine biosynthesis, threonine => 2-oxobutanoate => isoleucine (M00570)
  Galacturonate degradation, bacteria, galacturonate => pyruvate + glyceraldehyde-3P (M00631)
  F-type ATPase, prokaryotes and chloroplasts (M00157)
  Phosphate acetyltransferase-acetate kinase pathway, acetyl-CoA => acetate (M00579)
  Leucine biosynthesis, 2-oxoisovalerate => 2-oxoisocaproate (M00432)
  Fatty acid biosynthesis, elongation (M00083)
  Pyruvate oxidation, pyruvate => acetyl-CoA (M00307)
  Phosphatidylethanolamine (PE) biosynthesis, PA => PS => PE (M00093)
  Nitrogen fixation, nitrogen => ammonia (M00175)
  Arginine biosynthesis, ornithine => arginine (M00844)
  Heme biosynthesis, archaea, siroheme => heme (M00847)
  dTDP-L-Rha biosynthesis, Glc-1P => dTDP-L-Rha (M00793)
  Glycogen biosynthesis, glucose-1P => glycogen/starch (M00854)
  Lipoic acid biosynthesis, plants and bacteria, octanoyl-ACP => dihydrolipoyl-E2/H (M00881)
  UDP-L-FucNAc biosynthesis, UDP-GlcNAc => UDP-L-FucNAc (M00923)
  UDP-GlcNAc biosynthesis, prokaryotes, Fru-6P => UDP-GlcNAc (M00909)
  Thiamine salvage pathway, HMP/HET => TMP (M00899)
  Cobalamin biosynthesis, anaerobic, uroporphyrinogen III => sirohydrochlorin => cobyrinate a,c-diamide (M00924)
  UDP-MurNAc biosynthesis, Fru-6P => UDP-MurNAc (M00995)
  UDP-GlcA/GalA biosynthesis, UDP-Glc => UDP-GlcA => UDP-GalA (M00999)
  UDP-ManNAcA biosynthesis, UDP-GlcNAc => UDP-ManNAcA (M01014)
  UDP-Galf biosynthesis, UDP-Glc => UDP-Galf (M01004)
  GDP-Man biosynthesis, Fru-6P => GDP-Man (M01000)

[Related pathways]
  Glycolysis / Gluconeogenesis; Citrate cycle (TCA cycle); Pentose phosphate pathway; Pentose and glucuronate interconversions; Fructose and mannose metabolism; Galactose metabolism; Ascorbate and aldarate metabolism; Fatty acid biosynthesis; Fatty acid degradation; Mycolic acid biosynthesis; Ubiquinone and other terpenoid-quinone biosynthesis; Oxidative phosphorylation; Arginine biosynthesis; Purine metabolism; Pyrimidine metabolism; Alanine, aspartate and glutamate metabolism; Glycine, serine and threonine metabolism; Monobactam biosynthesis; Cysteine and methionine metabolism; Valine, leucine and isoleucine degradation; Valine, leucine and isoleucine biosynthesis; Lysine biosynthesis; Lysine degradation; Arginine and proline metabolism; Carbapenem biosynthesis; Histidine metabolism; Tyrosine metabolism; Phenylalanine metabolism; Benzoate degradation; Tryptophan metabolism; Phenylalanine, tyrosine and tryptophan biosynthesis; Novobiocin biosynthesis; Phenazine biosynthesis; beta-Alanine metabolism; Taurine and hypotaurine metabolism; Selenocompound metabolism; Cyanoamino acid metabolism; D-Amino acid metabolism; Glutathione metabolism; Starch and sucrose metabolism; Amino sugar and nucleotide sugar metabolism; Streptomycin biosynthesis; Polyketide sugar unit biosynthesis; Acarbose and validamycin biosynthesis; Biosynthesis of various nucleotide sugars; O-Antigen repeat unit biosynthesis; Exopolysaccharide biosynthesis; Peptidoglycan biosynthesis; Teichoic acid biosynthesis; Glycerolipid metabolism; Inositol phosphate metabolism; Glycerophospholipid metabolism; Ether lipid metabolism; alpha-Linolenic acid metabolism; Pyruvate metabolism; Dioxin degradation; Xylene degradation; Chloroalkane and chloroalkene degradation; Naphthalene degradation; Aminobenzoate degradation; Glyoxylate and dicarboxylate metabolism; Nitrotoluene degradation; Propanoate metabolism; Butanoate metabolism; C5-Branched dibasic acid metabolism; One carbon pool by folate; Methane metabolism; Carbon fixation by Calvin cycle; Other carbon fixation pathways; Thiamine metabolism; Riboflavin metabolism; Nicotinate and nicotinamide metabolism; Pantothenate and CoA biosynthesis; Biotin metabolism; Lipoic acid metabolism; Folate biosynthesis; Porphyrin metabolism; Terpenoid backbone biosynthesis; Pinene, camphor and geraniol degradation; Nitrogen metabolism; Sulfur metabolism; Degradation of flavonoids; Steroid degradation; Biosynthesis of various plant secondary metabolites; Biosynthesis of vancomycin group antibiotics
